workspaceSIIIKEstillAddingMetsAndMBs12thSep (franciscozorrilla/Chalmers-iGEM2018): Sphingolipid metabolism
Organism: an organism or community that the file does not name
60 reactions and 15 genes.

reaction | equation | compartment | EC | gene rule | PMID
r_0596: IPS phospholipase C | H2O + mannosylinositol phosphorylceramide A (C24) => ceramide-1 (C24) + mannose-1D-myo-inositol 1-phosphate | system | 3.1.4.- | KQC44330.1 | -
r_0259: ceramide-1 hydroxylase (24C) | ceramide-1 (C24) + H+ + NADPH + oxygen => ceramide-2 (C24) + H2O + NADP(+) | system | 1.-.-.- | KQC44697.1 | -
r_0342: dihydroceramidase | ceramide-2 (C24) => lignoceric acid + phytosphingosine | system | 3.5.1.- | KQC40544.1 or KQC45585.1 | -
r_0340: dihydroceramidase | lignoceric acid + sphinganine <=> ceramide-1 (C24) | system | 3.5.1.- | KQC40544.1 or KQC45585.1 | -
r_0919: phytoceramidase | lignoceric acid + phytosphingosine => ceramide-2 (C24) | system | 3.5.1.- | KQC40544.1 or KQC45585.1 | -
r_0265: ceramide-2 synthase (24C) | phytosphingosine + tetracosanoyl-CoA => ceramide-2 (C24) + CoA + H+ | system | 2.3.1.24 | (KQC43577.1 and KQC42043.1) or KQC42638.1 | -
r_0266: ceramide-2 synthase (26C) | hexacosanoyl-CoA + phytosphingosine => ceramide-2 (C26) + CoA + H+ | system | 2.3.1.24 | (KQC43577.1 and KQC42043.1) or KQC42638.1 | -
r_0343: dihydroceramidase | ceramide-2 (C26) => cerotic acid + phytosphingosine | system | 3.5.1.- | KQC40544.1 or KQC45585.1 | -
r_0341: dihydroceramidase | cerotic acid + sphinganine <=> ceramide-1 (C26) | system | 3.5.1.- | KQC40544.1 or KQC45585.1 | -
r_0261: ceramide-1 hydroxylase (26C) | ceramide-1 (C26) + H+ + NADPH + oxygen => ceramide-2 (C26) + H2O + NADP(+) | system | 1.-.-.- | KQC44697.1 | -
r_1006: sphingolipid long chain base kinase (phytosphingosine) | ATP + phytosphingosine => ADP + H+ + phytosphingosine 1-phosphate | system | 2.7.1.91 | KQC40989.1 or KQC42353.1 | -
r_0921: Phytosphingosine phosphate lyase | phytosphingosine 1-phosphate => 2-hydroxyhexadecanal + O-phosphoethanolamine | system | 4.1.2.27 | KQC44700.1 | -
r_1004: sphingoid base-phosphate phosphatase (phytosphingosine 1-phosphate) | H2O + phytosphingosine 1-phosphate => phosphate + phytosphingosine | system | 3.1.3.- | KQC42582.1 or KQC43093.1 | -
r_0597: IPS phospholipase C | H2O + mannosylinositol phosphorylceramide A (C26) => ceramide-1 (C26) + mannose-1D-myo-inositol 1-phosphate | system | 3.1.4.- | KQC44330.1 | -
r_0598: IPS phospholipase C | H2O + mannosylinositol phosphorylceramide B' (C24) => ceramide-2' (C24) + mannose-1D-myo-inositol 1-phosphate | system | 3.1.4.- | KQC44330.1 | -
r_0599: IPS phospholipase C | H2O + mannosylinositol phosphorylceramide B' (C26) => ceramide-2' (C26) + mannose-1D-myo-inositol 1-phosphate | system | 3.1.4.- | KQC44330.1 | -
r_0600: IPS phospholipase C | H2O + mannosylinositol phosphorylceramide B (C24) => ceramide-2 (C24) + mannose-1D-myo-inositol 1-phosphate | system | 3.1.4.- | KQC44330.1 | -
r_0601: IPS phospholipase C | H2O + mannosylinositol phosphorylceramide B (C26) => ceramide-2 (C26) + mannose-1D-myo-inositol 1-phosphate | system | 3.1.4.- | KQC44330.1 | -
r_0602: IPS phospholipase C | H2O + mannosylinositol phosphorylceramide C (C24) => ceramide-3 (C24) + mannose-1D-myo-inositol 1-phosphate | system | 3.1.4.- | KQC44330.1 | -
r_0603: IPS phospholipase C | H2O + mannosylinositol phosphorylceramide C (C26) => ceramide-3 (C26) + mannose-1D-myo-inositol 1-phosphate | system | 3.1.4.- | KQC44330.1 | -
r_0604: IPS phospholipase C | H2O + mannosylinositol phosphorylceramide D (C24) => ceramide-4 (C24) + mannose-1D-myo-inositol 1-phosphate | system | 3.1.4.- | KQC44330.1 | -
r_0605: IPS phospholipase C | H2O + mannosylinositol phosphorylceramide D (C26) => ceramide-4 (C26) + mannose-1D-myo-inositol 1-phosphate | system | 3.1.4.- | KQC44330.1 | -
r_0606: IPS phospholipase C | H2O + inositol phosphomannosylinositol phosphoceramide A (C24) => ceramide-1 (C24) + mannose-(1D-myo-inositol 1-phosphate)2 | system | 3.1.4.- | KQC44330.1 | -
r_0607: IPS phospholipase C | H2O + inositol phosphomannosylinositol phosphoceramide A (C26) => ceramide-1 (C26) + mannose-(1D-myo-inositol 1-phosphate)2 | system | 3.1.4.- | KQC44330.1 | -
r_0608: IPS phospholipase C | H2O + inositol phosphomannosylinositol phosphoceramide B' (C24) => ceramide-2' (C24) + mannose-(1D-myo-inositol 1-phosphate)2 | system | 3.1.4.- | KQC44330.1 | -
r_0609: IPS phospholipase C | H2O + inositol phosphomannosylinositol phosphoceramide B' (C26) => ceramide-2' (C26) + mannose-(1D-myo-inositol 1-phosphate)2 | system | 3.1.4.- | KQC44330.1 | -
r_0610: IPS phospholipase C | H2O + inositol phosphomannosylinositol phosphoceramide B (C24) => ceramide-2 (C24) + mannose-(1D-myo-inositol 1-phosphate)2 | system | 3.1.4.- | KQC44330.1 | -
r_0611: IPS phospholipase C | H2O + inositol phosphomannosylinositol phosphoceramide B (C26) => ceramide-2 (C26) + mannose-(1D-myo-inositol 1-phosphate)2 | system | 3.1.4.- | KQC44330.1 | -
r_0612: IPS phospholipase C | H2O + inositol phosphomannosylinositol phosphoceramide C (C24) => ceramide-3 (C24) + mannose-(1D-myo-inositol 1-phosphate)2 | system | 3.1.4.- | KQC44330.1 | -
r_0613: IPS phospholipase C | H2O + inositol phosphomannosylinositol phosphoceramide C (C26) => ceramide-3 (C26) + mannose-(1D-myo-inositol 1-phosphate)2 | system | 3.1.4.- | KQC44330.1 | -
r_0614: IPS phospholipase C | H2O + inositol phosphomannosylinositol phosphoceramide D (C24) => ceramide-4 (C24) + mannose-(1D-myo-inositol 1-phosphate)2 | system | 3.1.4.- | KQC44330.1 | -
r_0615: IPS phospholipase C | H2O + inositol phosphomannosylinositol phosphoceramide D (C26) => ceramide-4 (C26) + mannose-(1D-myo-inositol 1-phosphate)2 | system | 3.1.4.- | KQC44330.1 | -
r_0616: IPS phospholipase C | H2O + inositol-P-ceramide A (C24) => 1D-myo-inositol 3-phosphate + ceramide-1 (C24) | system | 3.1.4.- | KQC44330.1 | -
r_0617: IPS phospholipase C | H2O + inositol-P-ceramide A (C26) => 1D-myo-inositol 3-phosphate + ceramide-1 (C26) | system | 3.1.4.- | KQC44330.1 | -
r_0618: IPS phospholipase C | H2O + inositol-P-ceramide B' (C24) => 1D-myo-inositol 3-phosphate + ceramide-2' (C24) | system | 3.1.4.- | KQC44330.1 | -
r_0619: IPS phospholipase C | H2O + inositol-P-ceramide B' (C26) => 1D-myo-inositol 3-phosphate + ceramide-2' (C26) | system | 3.1.4.- | KQC44330.1 | -
r_0620: IPS phospholipase C | H2O + inositol-P-ceramide B (C24) => 1D-myo-inositol 3-phosphate + ceramide-2 (C24) | system | 3.1.4.- | KQC44330.1 | -
r_0621: IPS phospholipase C | H2O + inositol-P-ceramide B (C26) => 1D-myo-inositol 3-phosphate + ceramide-2 (C26) | system | 3.1.4.- | KQC44330.1 | -
r_0622: IPS phospholipase C | H2O + inositol-P-ceramide C (C24) => 1D-myo-inositol 3-phosphate + ceramide-3 (C24) | system | 3.1.4.- | KQC44330.1 | -
r_0623: IPS phospholipase C | H2O + inositol-P-ceramide C (C26) => 1D-myo-inositol 3-phosphate + ceramide-3 (C26) | system | 3.1.4.- | KQC44330.1 | -
r_0624: IPS phospholipase C | H2O + inositol-P-ceramide D (C24) => 1D-myo-inositol 3-phosphate + ceramide-4 (C24) | system | 3.1.4.- | KQC44330.1 | -
r_0625: IPS phospholipase C | H2O + inositol-P-ceramide D (C26) => 1D-myo-inositol 3-phosphate + ceramide-4 (C26) | system | 3.1.4.- | KQC44330.1 | -
r_0646: IPS phospholipase C | H2O + inositol-P-ceramide A (C24) => 1D-myo-inositol 1-phosphate + ceramide-1 (C24) | system | 3.1.4.- | KQC44330.1 | -
r_0647: IPS phospholipase C | H2O + inositol-P-ceramide A (C26) => 1D-myo-inositol 1-phosphate + ceramide-1 (C26) | system | 3.1.4.- | KQC44330.1 | -
r_0648: IPS phospholipase C | H2O + inositol-P-ceramide B' (C24) => 1D-myo-inositol 1-phosphate + ceramide-2' (C24) | system | 3.1.4.- | KQC44330.1 | -
r_0649: IPS phospholipase C | H2O + inositol-P-ceramide B' (C26) => 1D-myo-inositol 1-phosphate + ceramide-2' (C26) | system | 3.1.4.- | KQC44330.1 | -
r_0650: IPS phospholipase C | H2O + inositol-P-ceramide B (C24) => 1D-myo-inositol 1-phosphate + ceramide-2 (C24) | system | 3.1.4.- | KQC44330.1 | -
r_0651: IPS phospholipase C | H2O + inositol-P-ceramide B (C26) => 1D-myo-inositol 1-phosphate + ceramide-2 (C26) | system | 3.1.4.- | KQC44330.1 | -
r_0652: IPS phospholipase C | H2O + inositol-P-ceramide C (C24) => 1D-myo-inositol 1-phosphate + ceramide-3 (C24) | system | 3.1.4.- | KQC44330.1 | -
r_0653: IPS phospholipase C | H2O + inositol-P-ceramide C (C26) => 1D-myo-inositol 1-phosphate + ceramide-3 (C26) | system | 3.1.4.- | KQC44330.1 | -
r_0654: IPS phospholipase C | H2O + inositol-P-ceramide D (C24) => 1D-myo-inositol 1-phosphate + ceramide-4 (C24) | system | 3.1.4.- | KQC44330.1 | -
r_0655: IPS phospholipase C | H2O + inositol-P-ceramide D (C26) => 1D-myo-inositol 1-phosphate + ceramide-4 (C26) | system | 3.1.4.- | KQC44330.1 | -
r_0993: serine palmitotransferase | L-serine + palmitoyl-CoA => 3-ketosphinganine + CO2 + CoA | system | 2.3.1.50 | KQC44914.1 and KQC42041.1 | -
r_0041: 3-dehydrosphinganine reductase | 3-ketosphinganine + 2 H+ + NADPH => NADP(+) + sphinganine | system | 1.1.1.102 | KQC45662.1 | -
r_0263: ceramide-1 synthase (24C) | sphinganine + tetracosanoyl-CoA => ceramide-1 (C24) + CoA + H+ | system | 2.3.1.24 | (KQC43577.1 and KQC42043.1) or KQC42638.1 | -
r_0264: ceramide-1 synthase (26C) | hexacosanoyl-CoA + sphinganine => ceramide-1 (C26) + CoA + H+ | system | 2.3.1.24 | (KQC43577.1 and KQC42043.1) or KQC42638.1 | -
r_0922: phytosphingosine synthesis | H+ + NADPH + oxygen + sphinganine => H2O + NADP(+) + phytosphingosine | system | 1.-.-.- | KQC44697.1 | -
r_1007: sphingolipid long chain base kinase (sphinganine) | ATP + sphinganine => ADP + H+ + sphinganine 1-phosphate | system | 2.7.1.91 | KQC40989.1 or KQC42353.1 | -
r_1003: sphinganine phosphate lyase | sphinganine 1-phosphate => hexadecanal + O-phosphoethanolamine | system | 4.1.2.27 | KQC44700.1 | -
r_1005: sphingoid base-phosphate phosphatase (sphinganine 1-phosphatase) | H2O + sphinganine 1-phosphate => phosphate + sphinganine | system | 3.1.3.- | KQC42582.1 or KQC43093.1 | -

Genes: KQC45662.1, KQC44697.1, KQC43577.1, KQC42043.1, KQC42638.1, KQC40544.1, KQC45585.1, KQC44330.1, KQC44700.1, KQC42582.1, KQC43093.1, KQC40989.1, KQC42353.1, KQC44914.1, KQC42041.1